Retinol metabolism in Aeromonas veronii (metagenomic species pangenome msp_0368c)
Subsystem of Gut microbiome atlas model msp_0368c, a genome-scale metabolic model of Aeromonas veronii (metagenomic species pangenome msp_0368c). It holds 3 reactions.
The model file names no subsystems; reactions are grouped by the subsystem or pathway that their identifiers have in BiGG, VMH, KEGG or MetaCyc, so a group may be only a fragment of its pathway.

- NADH + H+ + Retinal → NAD + Retinol in the cytosol. Retinol:NAD+ oxidoreductase (EC 1.1.1.105, 1.1.1.1), no gene assigned.
- NADPH + H+ + Retinal → NADP + Retinol in the cytosol. retinol: NADP+ oxidoreductase (EC 1.1.1.-, 1.1.1.300), no gene assigned.
- NADP + 9-cis-Retinol ⇌ NADPH + H+ + 9-cis-Retinal in the cytosol. rxn11894 (EC 1.1.1.-), no gene assigned.